Bifidobacterium longum infantis ATCC 15697 (SysBioengLab/iLR578): Peptide metabolism
Organism: Bifidobacterium longum subsp. infantis
18 reactions and 3 genes.

1. Hydrolysis of L-alanyl-L-aspartate, EC 3.4.11.23
   L-alanyl-L-aspartate + H2O <=> L-alanine + L-aspartate(1-)  (cytosol)
   Genes: Blon_1991 or Blon_2032 or Blon_0593

2. Hydrolysis of L-alanyl-L-glutamine, EC 3.4.11.23
   L-alanyl-L-glutamine + H2O <=> L-alanine + L-glutamine  (cytosol)
   Genes: Blon_1991 or Blon_2032 or Blon_0593

3. Hydrolysis of L-alanyl-L-glutamate, EC 3.4.11.23
   L-alanyl-L-glutamate + H2O <=> L-alanine + L-glutamate(1-)  (cytosol)
   Genes: Blon_1991 or Blon_2032 or Blon_0593

4. Hydrolysis of L-alanylglycine, EC 3.4.11.23
   L-alanylglycine + H2O <=> L-alanine + Glycine  (cytosol)
   Genes: Blon_1991 or Blon_2032 or Blon_0593

5. Hydrolysis of L-alanyl-L-histidine, EC 3.4.11.23
   L-alanyl-L-histidine + H2O <=> L-alanine + L-histidine  (cytosol)
   Genes: Blon_1991 or Blon_2032 or Blon_0593

6. Hydrolysis of L-alanyl-L-leucine, EC 3.4.11.23
   L-alanyl-L-leucine + H2O <=> L-alanine + L-leucine  (cytosol)
   Genes: Blon_1991 or Blon_2032 or Blon_0593

7. Hydrolysis of L-alanyl-L-threonine, EC 3.4.11.23
   L-alanyl-L-threonine + H2O <=> L-alanine + L-threonine  (cytosol)
   Genes: Blon_1991 or Blon_2032 or Blon_0593

8. Hydrolysis of L-methionyl-L-alanine, EC 3.4.11.23
   H2O + L-methionyl-L-alanine <=> L-alanine + L-methionine  (cytosol)
   Genes: Blon_1991 or Blon_2032 or Blon_0593

9. Hydrolysis of Glycyl-L-methionine, EC 3.4.11.23
   Glycyl-L-methionine + H2O <=> Glycine + L-methionine  (cytosol)
   Genes: Blon_1991 or Blon_2032 or Blon_0593

10. Hydrolysis of Glycyl-L-asparagine, EC 3.4.11.23
   Glycyl-L-asparagine + H2O <=> L-asparagine + Glycine  (cytosol)
   Genes: Blon_1991 or Blon_2032 or Blon_0593

11. Hydrolysis of Glycyl-L-aspartate, EC 3.4.11.23
   Glycyl-L-aspartate + H2O <=> L-aspartate(1-) + Glycine  (cytosol)
   Genes: Blon_1991 or Blon_2032 or Blon_0593

12. Hydrolysis of Glycyl-L-glutamine, EC 3.4.11.23
   Glycyl-L-glutamine + H2O <=> L-glutamine + Glycine  (cytosol)
   Genes: Blon_1991 or Blon_2032 or Blon_0593

13. Hydrolysis of Glycyl-L-glutamate, EC 3.4.11.23
   Glycyl-L-glutamate + H2O <=> L-glutamate(1-) + Glycine  (cytosol)
   Genes: Blon_1991 or Blon_2032 or Blon_0593

14. Hydrolysis of Glycylleucine, EC 3.4.11.2
   Glycylleucine + H2O <=> Glycine + L-leucine  (cytosol)
   Genes: Blon_1991 or Blon_2032 or Blon_0593

15. Hydrolysis of Glycylphenylalanine, EC 3.4.11.2
   Glycylphenylalanine + H2O <=> Glycine + L-phenylalanine  (cytosol)
   Genes: Blon_1991 or Blon_2032 or Blon_0593

16. Hydrolysis of Prolylglycine, EC 3.4.13.18
   Glycylproline + H2O <=> Glycine + L-proline  (cytosol)
   Genes: Blon_1991 or Blon_2032 or Blon_0593

17. Hydrolysis of Glycyl-L-tyrosine, EC 3.4.11.23
   Glycyl-L-tyrosine + H2O <=> Glycine + L-tyrosine  (cytosol)
   Genes: Blon_1991 or Blon_2032 or Blon_0593

18. Gly-Cys aminopeptidase
   Gly-Cys + H2O => L-cysteine + Glycine  (cytosol)
   Genes: Blon_1991 or Blon_2032 or Blon_0593